Cardiolipin Biosynthesis CL(i-15:0/i-15:0/i-15:0/a-25:0) (PW451616)

Organism: Homo sapiens
Category: Metabolic

Reactions among these elements
1. Dihydroxyacetone phosphate + NADH => Glycerol 3-phosphate + NAD; catalysed by Glycerol-3-phosphate dehydrogenase [NAD(+)], cytoplasmic (GPD1)
2. Isopentadecanoyl-CoA + Glycerol 3-phosphate => Coenzyme A + LysoPA(i-15:0/0:0); catalysed by Glycerol-3-phosphate acyltransferase

Proteins
Glycerol-3-phosphate dehydrogenase [NAD(+)], cytoplasmic (GPD1, P21695); 1-Acyl-sn-glycerol-3-phosphate acyltransferase epsilon (AGPAT5, Q9NUQ2); Phosphatidate cytidylyltransferase 2 (CDS2, O95674); CDP-diacylglycerol--glycerol-3-phosphate 3-phosphatidyltransferase, mitochondrial (PGS1, Q32NB8); Phosphatidylglycerophosphatase and protein-tyrosine phosphatase 1 (PTPMT1, Q8WUK0); Cardiolipin synthase (CRLS1, Q9UJA2); Glycerol-3-phosphate acyltransferase

Genes in the diagram
GPAM

Metabolites
CDP-DG(i-15:0/a-25:0); CDP-DG(i-15:0/i-15:0); Coenzyme A; Cytidine monophosphate; Cytidine triphosphate; Dihydroxyacetone phosphate; Glycerol 3-phosphate; Hydrogen Ion; Isopentadecanoyl-CoA; LysoPA(i-15:0/0:0); NAD; NADH; PA(i-15:0/i-15:0); PG(16:0/16:0); Phosphate; Pyrophosphate; Water

Summary
Cardiolipin (CL) is an important component of the inner mitochondrial membrane where it constitutes about 20% of the total lipid composition. It is essential for the optimal function of numerous enzymes that are involved in mitochondrial energy metabolism (Wikipedia). Cardiolipin biosynthesis occurs mainly in the mitochondria, but there also exists an alternative synthesis route for CDP-diacylglycerol that takes place in the endoplasmic reticulum. This second route may supplement this pathway. All membrane-localized enzymes are coloured dark green in the image. First, dihydroxyacetone phosphate (or glycerone phosphate) from glycolysis is used by the cytosolic enzyme glycerol-3-phosphate dehydrogenase [NAD(+)] to synthesize sn-glycerol 3-phosphate. Second, the mitochondrial outer membrane enzyme glycerol-3-phosphate acyltransferase esterifies an acyl-group to the sn-1 position of sn-glycerol 3-phosphate to form 1-acyl-sn-glycerol 3-phosphate (lysophosphatidic acid or LPA). Third, the enzyme 1-acyl-sn-glycerol-3-phosphate acyltransferase converts LPA into phosphatidic acid (PA or 1,2-diacyl-sn-glycerol 3-phosphate) by esterifying an acyl-group to the sn-2 position of the glycerol backbone. PA is then transferred to the inner mitochondrial membrane to continue cardiolipin synthesis. Fourth, magnesium-dependent phosphatidate cytidylyltransferase catalyzes the conversion of PA into CDP-diacylglycerol. Fifth, CDP-diacylglycerol--glycerol-3-phosphate 3-phosphatidyltransferase synthesizes phosphatidylglycerophosphate (PGP). Sixth, phosphatidylglycerophosphatase and protein-tyrosine phosphatase dephosphorylates PGP to form phosphatidylglycerol (PG). Last, cardiolipin synthase catalyzes the synthesis of cardiolipin by transferring a phosphatidyl group from a second CDP-diacylglycerol to PG. It requires a divalent metal cation cofactor.

References
PMID 16678169, PMID 21173190, PMID 22409430, PMID 18238778, PMID 16460752